Model Exported from COBRA Toolbox (segrelab/Prochlorococcus_Model): genome-scale metabolic model of Prochlorococcus marinus subsp. pastoris str. CCMP1986
File iSO595c.xml in the GitHub repository segrelab/Prochlorococcus_Model.

The model has 993 reactions, 803 metabolites and 593 genes. Metabolites by compartment: cytoplasm 683, extracellular 100, periplasm 7, unknownCompartment5 7, unknownCompartment2 6.

Subsystems (reactions, genes):
- Reactions with no subsystem: 195, 172
- Exchange Reaction: 78, 0
- Transport: 64, 50
- Porphyrin and chlorophyll metabolism: 48, 44
- Pyrimidine metabolism: 47, 28
- Purine metabolism: 40, 28
- Fatty acid biosynthesis: 39, 10
- Glycine, serine and threonine metabolism: 22, 20
- Aminoacyl-tRNA biosynthesis: 21, 23
- Carotenoid biosynthesis: 21, 8
- Fake Transport Reaction: 21, 0
- Exchange and demand reactions: 21, 0
- Cysteine and methionine metabolism: 19, 16
- Folate biosynthesis: 19, 13
- Phenylalanine, tyrosine and tryptophan biosynthesis: 19, 21
- Glycerolipid metabolism: 16, 8
- Valine, leucine and isoleucine biosynthesis: 16, 8
- Arginine and proline metabolism: 15, 12
- Biomass Formation: 15, 14
- Terpenoid backbone biosynthesis: 15, 10
- Biotin metabolism: 14, 9
- Glycolysis / Gluconeogenesis: 13, 17
- Oxidative Phosphorylation: 13, 42
- Pantothenate and CoA biosynthesis: 12, 12
- Selenocompound metabolism: 12, 11
- Thiamine metabolism: 12, 7
- Pentose phosphate pathway: 11, 10
- Riboflavin metabolism: 11, 6
- Carbon fixation in photosynthetic organisms: 10, 14
- Starch and sucrose metabolism: 10, 11
- Amino sugar and nucleotide sugar metabolism: 9, 8
- Citrate cycle (TCA cycle): 9, 10
- Histidine metabolism: 9, 10
- Nicotinate and nicotinamide metabolism: 9, 11
- Ubiquinone and other terpenoid-quinone biosynthesis: 9, 8
- One carbon pool by folate: 8, 4
- Alanine, aspartate and glutamate metabolism: 7, 6
- Pyruvate metabolism: 7, 9
- Glutathione metabolism: 7, 12
- Lysine biosynthesis: 6, 9
- Nitrogen metabolism: 6, 8
- Sulfur metabolism: 6, 9
- Fructose and mannose metabolism: 5, 7
- Lipopolysaccharide biosynthesis: 5, 5
- Peptidoglycan biosynthesis: 5, 6
- D-Glutamine and D-glutamate metabolism: 3, 3
- Glycerophospholipid metabolism: 3, 2
- Valine, leucine and isoleucine degradation: 3, 1
- D-Alanine metabolism: 2, 3
- Butanoate metabolism: 1, 1
- C5-Branched dibasic acid metabolism: 1, 2
- Galactose metabolism: 1, 1
- Lysine degradation: 1, 1
- Maintenance Reaction: 1, 0
- tRNA Formation: 1, 5

Biomass reaction Biomass formation: 0.0232 Amino Acid Pool biomass precursor + 104 H2O + 104 ATP + 0.05528 Cell wall Biomass precursor + 0.01296 DNA biomass precursor + 0.001105 Free nucleic acids + 0.1268 lipid biomass precursor + 0.042 pigments biomass precursor + 0.641 Protein biomass precursor + 0.05184 RNA biomass precursor + 0.032 BioPool + 0.0265 Trace metals and minerals => Biomass + 104 ADP + 104 Orthophosphate